One subsystem of BiGGr 562_48225, a genome-scale metabolic model of Escherichia coli (genome 562.48225): 22 reactions and 23 genes.
The model file names no subsystems; reactions are grouped by the subsystem or pathway that their identifiers have in BiGG, VMH, KEGG or MetaCyc, so a group may be only a fragment of its pathway.

1. Tetraacyldisaccharide 4'kinase, EC 2.7.1.130
   ATP(4-) + 2,3,2',3'-tetrakis(3-hydroxytetradecanoyl)-alpha-D-glucosaminyl-1,6-beta-D-glucosamine 1-phosphate(2-) → ADP(3-) + hydron + lipid IVA(4-)  (cytosol)
   Genes: AOFEPFPN_03201

2. D-glycero-D-manno-hepose 1-phosphate adenyltransferase, EC 2.7.7.70
   ATP(4-) + D-glycero-beta-D-manno-heptose 1-phosphate(2-) + hydron → ADP-D-glycero-beta-D-manno-heptose(2-) + diphosphate(3-)  (cytosol)
   Genes: AOFEPFPN_00658

3. ADP-D-glycero-D-manno-heptose epimerase, EC 5.1.3.20
   ADP-D-glycero-beta-D-manno-heptose(2-) → ADP-L-glycero-beta-D-manno-heptose(2-)  (cytosol)
   Genes: AOFEPFPN_00092

4. heptosyltransferase I (LPS core synthesis), EC 2.4
   ADP-L-glycero-beta-D-manno-heptose(2-) + (Kdo)2-lipid A(6-) (E. coli) → ADP(3-) + hydron + heptosyl-(KDO)2-lipid A(6-)  (cytosol)
   Genes: AOFEPFPN_00090

5. 3-deoxy-D-manno-octulosonic acid transferase, EC 2.4.99.12
   CMP-3-deoxy-beta-D-manno-octulosonate(2-) + lipid IVA(4-) → cytidine 5'-monophosphate(2-) + hydron + (KDO)-lipid IVA(5-)  (cytosol)
   Genes: AOFEPFPN_00078

6. 3-deoxy-D-manno-octulosonic acid transferase, EC 2.4.99.13
   CMP-3-deoxy-beta-D-manno-octulosonate(2-) + (KDO)-lipid IVA(5-) → cytidine 5'-monophosphate(2-) + hydron + (KDO)2-lipid IVA(6-)  (cytosol)
   Genes: AOFEPFPN_00078

7. sedoheptulose 7-phosphate isomerase, EC 5.3.1.28
   sedoheptulose 7-phosphate(2-) → D-glycero-D-manno-heptose 7-phosphate(2-)  (cytosol)
   Genes: AOFEPFPN_03984

8. D-glycero-D-manno-heptose 7-phosphate kinase
   ATP(4-) + D-glycero-D-manno-heptose 7-phosphate(2-) → ADP(3-) + D-glycero-beta-D-manno-heptose 1,7-bisphosphate(4-) + hydron  (cytosol)
   Genes: AOFEPFPN_00658

9. D-glycero-D-manno-heptose 1,7-bisphosphate phosphatase
   D-glycero-beta-D-manno-heptose 1,7-bisphosphate(4-) + H2O → D-glycero-beta-D-manno-heptose 1-phosphate(2-) + phosphate  (cytosol)
   Genes: AOFEPFPN_04004

10. 3-deoxy -D-manno-octulosonic -acid 8-phosphate synthase, EC 2.5.1.55
   aldehydo-D-arabinose 5-phosphate(2-) + H2O + phosphonatoenolpyruvate → 3-deoxy-alpha-D-manno-2-octulosonate-8-phosphate(3-) + phosphate  (cytosol)
   Genes: AOFEPFPN_02852

11. 3-deoxy-manno-octulosonate-8-phosphatase, EC 3.1.3.45
   H2O + 3-deoxy-alpha-D-manno-2-octulosonate-8-phosphate(3-) → 3-deoxy-alpha-D-manno-oct-2-ulosonate + phosphate  (cytosol)
   Genes: AOFEPFPN_00519

12. 3-deoxy-manno-octulosonate cytidylyltransferase, EC 2.7.7.38
   CTP(4-) + 3-deoxy-alpha-D-manno-oct-2-ulosonate → CMP-3-deoxy-beta-D-manno-octulosonate(2-) + diphosphate(3-)  (cytosol)
   Genes: AOFEPFPN_00768

13. UDP-3-O-acetylglucosamine deacetylase, EC 3.5.1.108
   H2O + UDP-3-O-[(3R)-3-hydroxytetradecanoyl]-N-acetylglucosamine(2-) → acetate + UDP-3-O-[(3R)-3-hydroxytetradecanoyl]-alpha-D-glucosamine(1-)  (cytosol)
   Genes: AOFEPFPN_04116

14. lipid A transport via ABC system (periplasm)
   ATP(4-) [cytosol] + H2O [cytosol] + (Kdo)2-lipid A(6-) (E. coli) [cytosol] → ADP(3-) [cytosol] + hydron [cytosol] + (Kdo)2-lipid A(6-) (E. coli) [periplasm] + phosphate [cytosol]
   Genes: AOFEPFPN_03202

15. lipid A transport via ABC system (periplasm to extracellular)
   ATP(4-) [cytosol] + H2O [cytosol] + (Kdo)2-lipid A(6-) (E. coli) [periplasm] → ADP(3-) [cytosol] + hydron [cytosol] + (Kdo)2-lipid A(6-) (E. coli) [extracellular space] + phosphate [cytosol]
   Genes: AOFEPFPN_04408 and AOFEPFPN_04409 and AOFEPFPN_00518 and AOFEPFPN_00516 and AOFEPFPN_00517 and AOFEPFPN_04159 and AOFEPFPN_03588

16. enterobacterial common antigen transferase (flippase, cytoplasm to periplasm)
   alpha-D-FucNAc4-(1->4)-beta-D-ManNAcA-(1->4)-D-GlcNAc-undecaprenyl diphosphate(3-) [cytosol] → alpha-D-FucNAc4-(1->4)-beta-D-ManNAcA-(1->4)-D-GlcNAc-undecaprenyl diphosphate(3-) [periplasm]
   Genes: AOFEPFPN_05066

17. UDP-glucuronate C-4'' decarboxylase, EC 1.1.1.305
   NAD(1-) + UDP-alpha-D-glucuronate(3-) → CO2 + NADH(2-) + UDP-beta-L-threo-pentopyranos-4-ulose(2-)  (cytosol)
   Genes: AOFEPFPN_01566

18. UDP-4''-ketopentose:UDP-4-amino-4-deoxy-L-arabinose aminotransferase, EC 2.6.1.87
   L-glutamate(1-) + UDP-beta-L-threo-pentopyranos-4-ulose(2-) ⇌ 2-oxoglutarate(2-) + UDP-4-amino-4-deoxy-beta-L-arabinopyranose(1-)  (cytosol)
   Genes: AOFEPFPN_01568

19. UDP-L-Ara4N formyltransferase, EC 2.1.2.13
   (6R)-10-formyltetrahydrofolate(2-) + UDP-4-amino-4-deoxy-beta-L-arabinopyranose(1-) → hydron + (6S)-5,6,7,8-tetrahydrofolate(2-) + UDP-4-deoxy-4-formamido-beta-L-arabinopyranose(2-)  (cytosol)
   Genes: AOFEPFPN_01566

20. undecaprenyl phosphate transport (cytoplasm to periplasm)
   ditrans,polycis-undecaprenyl phosphate(2-) [periplasm] → ditrans,polycis-undecaprenyl phosphate(2-) [cytosol]

21. KDO(2)-lipid IV A transport via ABC system (periplasm to extracellular)
   ATP(4-) [cytosol] + H2O [cytosol] + (KDO)2-lipid IVA(6-) [periplasm] → ADP(3-) [cytosol] + hydron [cytosol] + (KDO)2-lipid IVA(6-) [extracellular space] + phosphate [cytosol]
   Genes: AOFEPFPN_04408 and AOFEPFPN_04409 and AOFEPFPN_00518 and AOFEPFPN_00516 and AOFEPFPN_00517 and AOFEPFPN_04159 and AOFEPFPN_03588

22. 3-hydroxybenzoyl-CoA thioesterase
   3-hydroxybenzoyl-CoA(4-) + H2O → 3-hydroxybenzoic acid + coenzyme A(4-)  (cytosol)
   Genes: AOFEPFPN_03631

Subsystem: Lipopolysaccharide Biosynthesis / Recycling